Phenylalanine metabolism in Edwardsiella tarda ATCC 23685
Subsystem of AGORA 1.03 Edwardsiella tarda ATCC 23685, a genome-scale metabolic model of Edwardsiella tarda ATCC 23685. It holds 11 reactions and 15 genes.

- D-Erythrose 4-phosphate + H2O + Phosphoenolpyruvate → 2-Dehydro-3-deoxy-D-arabino-heptonate 7-phosphate + phosphate in the cytosol. 3-deoxy-D-arabino-heptulosonate 7-phosphate synthetase (EC 2.5.1.54), encoded by 500638.3.peg.1726 or 500638.3.peg.443 or 500638.3.peg.713.
- 2-Dehydro-3-deoxy-D-arabino-heptonate 7-phosphate → 3-Dehydroquinate + phosphate in the cytosol. 3-dehydroquinate synthase (EC 4.2.3.4), encoded by 500638.3.peg.3093.
- 3-Dehydroquinate → 3-Dehydroshikimate + H2O in the cytosol. 3-dehydroquinate dehydratase, irreversible (EC 4.2.1.10), encoded by 500638.3.peg.2697.
- 3-Dehydroshikimate + H+ + NADPH ⇌ NADP+ + Shikimate in the cytosol. shikimate dehydrogenase (EC 1.1.1.25, 1.1.1.282), encoded by 500638.3.peg.3025 or 500638.3.peg.457.
- ATP + Shikimate → ADP + H+ + Shikimate 5-phosphate in the cytosol. shikimate kinase (EC 2.7.1.71), encoded by 500638.3.peg.3094.
- Phosphoenolpyruvate + Shikimate 5-phosphate ⇌ 5-O-(1-Carboxyvinyl)-3-phosphoshikimate + phosphate in the cytosol. 3-phosphoshikimate 1-carboxyvinyltransferase (EC 2.5.1.19), encoded by 500638.3.peg.1240.
- 5-O-(1-Carboxyvinyl)-3-phosphoshikimate → chorismate + phosphate in the cytosol. chorismate synthase (EC 4.2.3.5), encoded by 500638.3.peg.1577.
- chorismate → Prephenate in the cytosol. chorismate mutase (EC 5.4.99.5), encoded by 500638.3.peg.441 or 500638.3.peg.442.
- L-Arogenate + Oxaloacetate ⇌ L-aspartate(1-) + Prephenate in the cytosol. L-arogenate:2-oxoglutarate aminotransferase, encoded by 500638.3.peg.2659 or 500638.3.peg.324.
- H+ + Prephenate → CO2 + H2O + keto-phenylpyruvate in the cytosol. prephenate dehydratase (EC 4.2.1.51, 4.2.1.91), encoded by 500638.3.peg.441.
- 2-Oxoglutarate + L-phenylalanine ⇌ L-glutamate(1-) + keto-phenylpyruvate in the cytosol. Phenylalanine Transaminase (EC 2.6.1.1, 2.6.1.5, 2.6.1.57), encoded by 500638.3.peg.1413.

Genes: 500638.3.peg.441, 500638.3.peg.442, 500638.3.peg.1577, 500638.3.peg.1726, 500638.3.peg.443, 500638.3.peg.713, 500638.3.peg.3093, 500638.3.peg.2697, 500638.3.peg.2659, 500638.3.peg.324, 500638.3.peg.1413, 500638.3.peg.1240, 500638.3.peg.3025, 500638.3.peg.457, 500638.3.peg.3094